Pyruvate metabolism in an organism or community that the file does not name
Subsystem of ModelinRefCondition_dna5mtc (SystemsBioinformatics/cbmpy), a genome-scale metabolic model of an organism or community that the file does not name. It holds 5 reactions.
The model file names no subsystems; reactions are grouped by the subsystem or pathway that their identifiers have in BiGG, VMH, KEGG or MetaCyc, so a group may be only a fragment of its pathway.

reaction | equation | compartment | EC | gene rule | PMID
LALDO: D-Lactaldehyde_NAD+ oxidoreductase (glutathione-formylating) | NAD+ + Reduced glutathione + D-Lactaldehyde <=> H+ + NADH + (R)-S-Lactoylglutathione | cytosol | - | - | -
LDH_D: D-lactate dehydrogenase | NAD+ + D-Lactate <=> H+ + NADH + Pyruvate | cytosol | 1.1.1.28 | - | -
ACKr: acetate kinase | ATP + Acetate <=> ADP + Acetyl phosphate | cytosol | 2.7.2.1, 2.7.2.15 | - | -
PTAr: phosphotransacetylase | Acetyl-CoA + Phosphate <=> CoA + Acetyl phosphate | cytosol | 2.3.1.8 | - | -
ACS: acetyl-CoA synthetase | ATP + CoA + Acetate => Diphosphate + Acetyl-CoA + AMP | cytosol | 6.2.1.1 | - | -